menaquinol-7 biosynthesis in an organism or community that the file does not name
Subsystem of SGB_006 (petemeng/metagenomics-best-practices), a genome-scale metabolic model of an organism or community that the file does not name. It holds 3 reactions and 1 gene.

reaction | equation | compartment | EC | gene rule | PMID
rxn04674_c0: rxn04674 | S-Adenosyl-L-methionine + Demethylphylloquinone => H+ + S-Adenosyl-homocysteine + Vitamin K1 | cytosol | 2.1.1.163 | SGB_006__k141_14946_12 | -
rxn08130_c0: S-adenosylmethione:2-demthylmenaquinole methyltransferase (menaquinone 8) | S-Adenosyl-L-methionine + 2-Demethylmenaquinol 8 => H+ + S-Adenosyl-homocysteine + Menaquinol 8 | cytosol | 2.1.1.163 | SGB_006__k141_14946_12 | -
rxn25456_c0: RXN-9220 | S-Adenosyl-L-methionine + 2-[(2E,6E,10E,14E,18E)-3,7,11,15,19,23-hexamethyltetracosa-2,6,10,14,18,22-hexaen-1-yl]naphthalene-1,4-diol => H+ + S-Adenosyl-homocysteine + Menaquinol6 | cytosol | 2.1.1.163 | SGB_006__k141_14946_12 | -